Carotenoid biosynthesis - Rhodococcus sp. M8
KEGG pathway rhmm00906
Organism: Rhodococcus sp. M8 (Prokaryotes > Bacteria > Actinomycetota > Rhodococcus)
Projected from a reference pathway through KEGG orthologs, so not all of it need apply to this organism.
Only part of this genome's gene assignments is listed here.
Class: Metabolism > Metabolism of terpenoids and polyketides

## Reactions
* 15-cis-Phytoene => all-trans-Phytofluene. 15-cis-Phytoene + Acceptor <=> all-trans-Phytofluene + Reduced acceptor (R09692, EC 1.3.99.28, 1.3.99.29, 1.3.99.31). Catalysed by phytoene desaturase: crtI (ISO16_05155).
* all-trans-Phytofluene => all-trans-zeta-Carotene. all-trans-Phytofluene + Acceptor <=> all-trans-zeta-Carotene + Reduced acceptor (R04787, EC 1.3.99.28, 1.3.99.29, 1.3.99.31). Catalysed by phytoene desaturase: crtI.
* all-trans-zeta-Carotene => all-trans-Neurosporene. all-trans-zeta-Carotene + Reduced acceptor + Oxygen <=> all-trans-Neurosporene + 2 H2O + Acceptor (R04798, EC 1.3.99.26, 1.3.99.28, 1.3.99.31). Catalysed by phytoene desaturase: crtI.
* all-trans-Neurosporene => Lycopene. all-trans-Neurosporene + Reduced acceptor + Oxygen <=> Lycopene + Acceptor + 2 H2O (R04800, EC 1.3.99.26, 1.3.99.31). Catalysed by phytoene desaturase: crtI.
